Organism: Escherichia coli APEC O1
Category: Metabolite Pathway / Metabolic
Propagated by homology from SMP0002119

## Description
Lipoate is an essential cofactor for key enzymes of oxidative metabolism. Mechanism of lipoate biosynthesis is similar to biotin biosynthesis. Octanoyltransferase facilitates the tranfer of octanoate moiety from octanoate-ACP to particular lysyl residues in lipoate-dependent enzymes. This process regenerates the acyl-carrier in the process, and create an octanylated domains in lipoate-dependent enzymes. Lipoyl synthase combines with S-adenosyl-L-methionine to generate an active lipoylated domain by converting the octanoyl side chain to an active lipoyl. Lipoyl synthase also split S-Adenosyl methionine (AdoMet) into 5'-deoxyadenosyl radical (later becomes 5'-deoxyadenosine by abstracting a hydrogen from a C-H bond) and L-methionine. L-methionine will undergo S-Adenosyl-L-Methionine Biosynthesis.

## References
PMID 8444795, PMID 8905232, PMID 9278503, PMID 15157071, PMID 1577793

Pathway: Lipoate Biosynthesis and Incorporation I (SMP0351331, PW357120)